One subsystem of SRR9205625.asm1 (Gibbons-Lab/2021_microbiome_course_data), a genome-scale metabolic model of an organism or community that the file does not name: 3 reactions and 6 genes.
The model file names no subsystems; reactions are grouped by the subsystem or pathway that their identifiers have in BiGG, VMH, KEGG or MetaCyc, so a group may be only a fragment of its pathway.

- H+ [extracellular space] + Potassium [cytosol] -> H+ [cytosol] + Potassium [extracellular space]. Potassium transport out via proton antiport, encoded by k141_44_136. Rhea 29467, 29468; MetaNetX MNXR100939.
- Nitrite [cytosol] <-> Nitrite [extracellular space]. Nitrite transport, extracellular, encoded by k141_42_169. Rhea 28983, 28984; MetaNetX MNXR101912.
- Zinc [extracellular space] -> Zinc [cytosol]. Cation Diffusion Facilitator (Cdf) Tcdb:2.A.4.2.3, encoded by k141_15_86 or k141_34_33 or k141_56_209 or k141_63_24.

Genes: k141_44_136, k141_42_169, k141_15_86, k141_34_33, k141_56_209, k141_63_24

Subsystem: Channel-type facilitator